P2_E9 (Mvgnu/glyclact): Sulfur metabolism
Organism: an organism or community that the file does not name
7 reactions and 6 genes.
The model file names no subsystems; reactions are grouped by the subsystem or pathway that their identifiers have in BiGG, VMH, KEGG or MetaCyc, so a group may be only a fragment of its pathway.

- Adenosine 5'-phosphosulfate + Reduced thioredoxin → AMP + 2 H+ + Sulfite + Oxidized thioredoxin in the cytosol. Adenosine 5'-phosphosulfate reductase; (EC 1.8.4.10), encoded by OECLPOMC_00008 or OECLPOMC_02014.
- Adenosine 5'-phosphosulfate + Glutaredoxin (reduced) → AMP + Glutaredoxin (oxidized) + 2 H+ + Sulfite in the cytosol. Adenosine 5  phosphosulfate reductase, encoded by OECLPOMC_01274.
- Dimethyl sulfone + 2 Reduced FMN + 2 O2 → Formaldehyde + 2 FMN C17H19N4O9P + 2 H2O + 5 H+ + Methanesulfonate in the cytosol. FMNH2 dependent dimethylsulfone monooxygenase, encoded by OECLPOMC_01918.
- Reduced FMN + O2 + Taurine → Aminoacetaldehyde + FMN C17H19N4O9P + H2O + H+ + Sulfite in the cytosol. FMNH2 dependent monooxygenase, no gene assigned.
- Bimane conjugated mycothiol (mtb) + H2O → Acetyl-cystine-bimane + 1D-myo-inositol 2-deoxy-D-glucopyranoside in the cytosol. MSHAMID, encoded by OECLPOMC_00463.
- Acetyl-CoA + Cys-1D-myo-inositol 2-deoxy-D-glucopyranoside → Coenzyme A + Mycothiol (reduced) in the cytosol. Mycothiol synthase, encoded by OECLPOMC_02153.
- 2 H+ + Adenosine 3',5'-bisphosphate + Sulfate ⇌ H2O + 3'-Phosphoadenylyl sulfate in the cytosol. PAPSSH (EC 3.6.2.2), no gene assigned.